AGORA 1.03 Neisseria flavescens SK114: genome-scale metabolic model of Neisseria flavescens SK114
AGORA reconstructs the metabolism of human gut microbes semi-automatically (Magnusdottir et al. 2017, PMID 27893703).

The model has 1244 reactions, 1080 metabolites and 700 genes. Metabolites by compartment: cytosol 941, extracellular space 139.

Subsystems (reactions, genes):
- Transport, extracellular: 151, 59
- Exchange/demand reaction: 146, 108
- Glycerophospholipid metabolism: 135, 20
- Fatty acid synthesis: 109, 6
- Nucleotide interconversion: 62, 30
- Folate metabolism: 31, 23
- Lipopolysaccharide biosynthesis: 30, 19
- Glycolysis/gluconeogenesis: 27, 31
- Valine, leucine, and isoleucine metabolism: 26, 16
- Cell wall biosynthesis: 25, 19
- Methionine and cysteine metabolism: 24, 24
- Arginine and proline metabolism: 22, 16
- Citric acid cycle: 22, 22
- Pyruvate metabolism: 19, 22
- Peptide metabolism: 18, 3
- NAD metabolism: 17, 15
- Terpenoid backbone biosynthesis: 17, 11
- Pentose phosphate pathway: 17, 17
- Glycine, serine, alanine, and threonine metabolism: 16, 22
- Ubiquinone and other terpenoid-quinone biosynthesis: 15, 10
- Biotin metabolism: 14, 8
- Vitamin B6 metabolism: 14, 9
- Vitamin B12 metabolism: 14, 6
- Histidine metabolism: 14, 16
- Vitamin B2 metabolism: 13, 12
- Propanoate metabolism: 12, 15
- Tryptophan metabolism: 12, 9
- Pyrimidine synthesis: 12, 18
- Phenylalanine metabolism: 12, 12
- CoA synthesis: 11, 10
- Purine synthesis: 11, 11
- Thiamine metabolism: 10, 7
- Lysine metabolism: 9, 6
- Alanine and aspartate metabolism: 9, 8
- Reactions with no subsystem: 8, 28
- Tyrosine metabolism: 7, 7
- Pentose and glucuronate interconversions: 7, 8
- Starch and sucrose metabolism: 7, 4
- Heme synthesis: 7, 6
- Pyrimidine catabolism: 7, 4
- Urea cycle: 6, 6
- Glutamate metabolism: 6, 6
- Purine catabolism: 5, 5
- Glutathione metabolism: 5, 5
- Butanoate metabolism: 5, 4
- Fructose and mannose metabolism: 5, 6
- Aminosugar metabolism: 5, 6
- Nitrogen metabolism: 5, 9
- beta-Alanine metabolism: 4, 3
- Fatty acid oxidation: 4, 5
- Nucleotide salvage pathway: 4, 3
- Sulfur metabolism: 4, 5
- Oxidative phosphorylation: 4, 10
- Cholesterol metabolism: 4, 5
- Galactose metabolism: 3, 3
- Tetrahydrobiopterin metabolism: 3, 2
- Glyoxylate and dicarboxylate metabolism: 3, 3
- Miscellaneous: 3, 3
- Inositol phosphate metabolism: 3, 2
- ROS detoxification: 3, 4
- Unassigned: 3, 2
- Aminobenzoate degradation: 2, 2
- Methane metabolism: 2, 1
- Nucleotide sugar metabolism: 2, 3
- tRNA Charging: 2, 2
- Others: 2, 2
- Benzoate degradation: 1, 1
- Ascorbate and aldarate metabolism: 1, 1
- Biosynthesis of siderophore group nonribosomal peptides: 1, 1
- Squalene and cholesterol synthesis: 1, 1
- Vitamin A metabolism: 1, 3
- Carbon fixation in photosynthetic organisms: 1, 1
- Selenoamino acid metabolism: 1, 1
- Bile acid synthesis: 1, 3

Biomass reaction biomass339: 0.0030965 10-Formyltetrahydrofolate + 0.0030965 2-Demethylmenaquinone 8 + 0.0030965 5-Methyltetrahydrofolate + 0.0030965 acyl carrier protein + 0.025011 Peptidoglycan polymer (n subunits) + 0.0030965 Adenosylcobalamin + 0.42793 L-alanine + 0.0030965 S-Adenosyl-L-methionine + 0.2467 L-argininium(1+) + 0.20083 L-asparagine + 0.20083 L-aspartate(1-) + 40.1102 ATP + 0.0030965 calcium(2+) + 0.0030965 Chloride + 0.010648 cardiolipin (tetraoctadecanoyl, n-C18:0) + 0.010648 cardiolipin (14-methyl-hexadecanoyl, anteiso-C17) + 0.010648 cardiolipin (15-methyl-hexadecanoyl, iso-C17) + 0.0030965 Coenzyme A + 0.0030965 Co2+ + 0.025011 core oligosaccharide lipid A + 0.084104 CTP + 0.0030965 Cu2+ + 0.076146 L-cysteine + 0.016257 dATP + 0.015784 dCTP + 0.015784 dGTP + DNA replication + 0.016257 dTTP + 0.0030965 Flavin adenine dinucleotide oxidized + 0.0030965 Fe2+ + 0.0030965 Fe3+ + 0.21909 L-glutamine + 0.21909 L-glutamate(1-) + 0.50987 Glycine + 0.0030965 Reduced glutathione + 0.13541 GTP + 35.5403 Water + 0.079264 L-histidine + 0.2418 L-isoleucine + 0.0030965 potassium + 0.37539 L-leucine + 0.28544 L-lysinium(1+) + 0.1278 L-methionine + 0.0030965 magnesium + 0.0030965 Mn2+ + 0.0030965 Menaquinone 8 + 0.0030965 Nicotinamide adenine dinucleotide + 0.0030965 Nicotinamide adenine dinucleotide phosphate + 0.010648 phosphatidylethanolamine (dioctadecanoyl, n-C18:0) + 0.010648 Phosphatidylethanolamine (14-methyl-hexadecanoyl, anteiso-C17) + 0.010648 Phosphatidylethanolamine (15-methyl-hexadecanoyl, iso-C17) + 0.010648 Phosphatidylglycerol (dioctadecanoyl, n-C18:0) + 0.010648 Phosphatidylglycerol (14-methyl-hexadecanoyl, anteiso-C17) + 0.010648 Phosphatidylglycerol (15-methyl-hexadecanoyl, iso-C17) + 0.15452 L-phenylalanine + 0.0030965 Protoheme + 0.18435 L-proline + Protein biosynthesis + 0.0030965 Putrescine + 0.0030965 Pyridoxal 5-phosphate + 0.0030965 Ubiquinone-8 + 0.0030965 Riboflavin + RNA transcription + 0.17946 L-serine + 0.0030965 Siroheme + 0.0030965 sulfate + 0.0030965 Spermidine + 0.0030965 5,6,7,8-Tetrahydrofolate + 0.0030965 Thiamine diphosphate + 0.21107 L-threonine + 0.047202 L-tryptophan + 0.12068 L-tyrosine + 0.025011 Undecaprenyl diphosphate + 0.090832 UTP + 0.35223 L-valine + 0.0030965 Zinc => 0.025011 Peptidoglycan polymer (n-1 subunits) + 40 ADP + 0.0030965 apoprotein + Produced biomass + 0.0030965 Cobinamide + 0.0030965 5,6-Dimethylbenzimidazole + 40 proton + 39.9969 hydrogenphosphate + 0.4846 Diphosphate